Cardiolipin Biosynthesis CL(18:1(9Z)/22:6(4Z,7Z,10Z,13Z,16Z,19Z)/20:4(5Z,8Z,11Z,14Z)/20:2(11Z,14Z)) (SMP0216366, PW218059)

Organism: Homo sapiens
Category: Metabolic

Description:
Cardiolipin (CL) is an important component of the inner mitochondrial membrane where it constitutes about 20% of the total lipid composition. It is essential for the optimal function of numerous enzymes that are involved in mitochondrial energy metabolism (Wikipedia). Cardiolipin biosynthesis occurs mainly in the mitochondria, but there also exists an alternative synthesis route for CDP-diacylglycerol that takes place in the endoplasmic reticulum. This second route may supplement this pathway. All membrane-localized enzymes are coloured dark green in the image. First, dihydroxyacetone phosphate (or glycerone phosphate) from glycolysis is used by the cytosolic enzyme glycerol-3-phosphate dehydrogenase [NAD(+)] to synthesize sn-glycerol 3-phosphate. Second, the mitochondrial outer membrane enzyme glycerol-3-phosphate acyltransferase esterifies an acyl-group to the sn-1 position of sn-glycerol 3-phosphate to form 1-acyl-sn-glycerol 3-phosphate (lysophosphatidic acid or LPA). Third, the enzyme 1-acyl-sn-glycerol-3-phosphate acyltransferase converts LPA into phosphatidic acid (PA or 1,2-diacyl-sn-glycerol 3-phosphate) by esterifying an acyl-group to the sn-2 position of the glycerol backbone. PA is then transferred to the inner mitochondrial membrane to continue cardiolipin synthesis. Fourth, magnesium-dependent phosphatidate cytidylyltransferase catalyzes the conversion of PA into CDP-diacylglycerol. Fifth, CDP-diacylglycerol--glycerol-3-phosphate 3-phosphatidyltransferase synthesizes phosphatidylglycerophosphate (PGP). Sixth, phosphatidylglycerophosphatase and protein-tyrosine phosphatase dephosphorylates PGP to form phosphatidylglycerol (PG). Last, cardiolipin synthase catalyzes the synthesis of cardiolipin by transferring a phosphatidyl group from a second CDP-diacylglycerol to PG. It requires a divalent metal cation cofactor.

Reactions among these elements:
1. Dihydroxyacetone phosphate + NADH => Glycerol 3-phosphate + NAD; enzyme: Glycerol-3-phosphate dehydrogenase [NAD(+)], cytoplasmic (GPD1)
2. Oleoyl-CoA + Glycerol 3-phosphate => Coenzyme A + LysoPA(18:1(9Z)/0:0); enzyme: Glycerol-3-phosphate acyltransferase (GPAM), glycerol-3-phosphate acyltransferase
3. LysoPA(18:1(9Z)/0:0) + Docosahexaenoyl-CoA => PA(18:1(9Z)/22:6(4Z,7Z,10Z,13Z,16Z,19Z)) + Coenzyme A; enzyme: 1-Acyl-sn-glycerol-3-phosphate acyltransferase epsilon (AGPAT5)
4. Cytidine triphosphate + PA(18:1(9Z)/22:6(4Z,7Z,10Z,13Z,16Z,19Z)) => Pyrophosphate + CDP-DG(18:1(9Z)/22:6(4Z,7Z,10Z,13Z,16Z,19Z)); enzyme: Phosphatidate cytidylyltransferase 2 (CDS2)
5. CDP-DG(18:1(9Z)/22:6(4Z,7Z,10Z,13Z,16Z,19Z)) + Glycerol 3-phosphate => PGP(18:1(9Z)/22:6(4Z,7Z,10Z,13Z,16Z,19Z)) + Cytidine monophosphate; enzyme: CDP-diacylglycerol--glycerol-3-phosphate 3-phosphatidyltransferase, mitochondrial (PGS1)

Proteins:
Glycerol-3-phosphate dehydrogenase [NAD(+)], cytoplasmic (GPD1, P21695); 1-Acyl-sn-glycerol-3-phosphate acyltransferase epsilon (AGPAT5, Q9NUQ2); Phosphatidate cytidylyltransferase 2 (CDS2, O95674); CDP-diacylglycerol--glycerol-3-phosphate 3-phosphatidyltransferase, mitochondrial (PGS1, Q32NB8); Phosphatidylglycerophosphatase and protein-tyrosine phosphatase 1 (PTPMT1, Q8WUK0); Cardiolipin synthase (CRLS1, Q9UJA2); Glycerol-3-phosphate acyltransferase

Genes in the diagram:
GPAM

Metabolites:
CDP-DG(18:1(9Z)/22:6(4Z,7Z,10Z,13Z,16Z,19Z)); CDP-DG(20:4(5Z,8Z,11Z,14Z)/20:2(11Z,14Z)); Coenzyme A; Cytidine monophosphate; Cytidine triphosphate; Dihydroxyacetone phosphate; Docosahexaenoyl-CoA; Glycerol 3-phosphate; Hydrogen Ion; LysoPA(18:1(9Z)/0:0); NAD; NADH; Oleoyl-CoA; PA(18:1(9Z)/22:6(4Z,7Z,10Z,13Z,16Z,19Z)); PG(16:0/16:0); PGP(18:1(9Z)/22:6(4Z,7Z,10Z,13Z,16Z,19Z)); Phosphate; Pyrophosphate; Water

References:
PMID 16678169, PMID 21173190, PMID 22409430, PMID 16460752, PMID 24549054, PMID 7772607, PMID 14702039, PMID 17974005